# Microbial metabolism in diverse environments - Actinomadura welshii (part 3 of 3)
KEGG pathway aws01120
Organism: Actinomadura welshii (Prokaryotes > Bacteria > Actinomycetota > Actinomadura)
Projected from a reference pathway through KEGG orthologs, so not all of it need apply to this organism.

Further reactions
Cholesterol <=> Cholest-4-en-3-one. Cholesterol + Oxygen <=> Cholest-4-en-3-one + Hydrogen peroxide (R01459, EC 1.1.3.6). Catalysed by cholesterol oxidase: ACN3XK_04335, ACN3XK_04395, ACN3XK_13715, ACN3XK_13975, ACN3XK_24845, ACN3XK_25280, ACN3XK_56500, ACN3XK_57080, ACN3XK_70355.
Cholest-4-en-3-one <=> Delta4-Dafachronic acid. Cholest-4-en-3-one + 6 Reduced ferredoxin + 6 H+ + 3 Oxygen <=> Delta4-Dafachronic acid + 6 Oxidized ferredoxin + 4 H2O (R11357, EC 1.14.15.29). Catalysed by cholest-4-en-3-one 26-monooxygenase: ACN3XK_46635, ACN3XK_46655, ACN3XK_46660, ACN3XK_47385, ACN3XK_47390.
Delta4-Dafachronic acid <=> (25S)-3-Oxocholest-4-en-26-oyl-CoA. ATP + Delta4-Dafachronic acid + CoA <=> AMP + Diphosphate + (25S)-3-Oxocholest-4-en-26-oyl-CoA (R10770, EC 6.2.1.42). Catalysed by 3-oxocholest-4-en-26-oate---CoA ligase: ACN3XK_08630, ACN3XK_09100, ACN3XK_10795, ACN3XK_11180, ACN3XK_61395, ACN3XK_61495, ACN3XK_68175, ACN3XK_71670.
Cholest-4-en-3-one <=> (25R)-3-Oxocholest-4-en-26-oate. Cholest-4-en-3-one + 6 Reduced [2Fe-2S] ferredoxin + 3 Oxygen <=> (25R)-3-Oxocholest-4-en-26-oate + 6 Oxidized [2Fe-2S] ferredoxin + 4 H2O (R11361, EC 1.14.15.28). Catalysed by cholest-4-en-3-one 26-monooxygenase: ACN3XK_52920, ACN3XK_66510.
(25R)-3-Oxocholest-4-en-26-oate <=> (25R)-3-Oxocholest-4-en-26-oyl-CoA. (25R)-3-Oxocholest-4-en-26-oate + ATP + CoA <=> (25R)-3-Oxocholest-4-en-26-oyl-CoA + AMP + Diphosphate (R13461, EC 6.2.1.42). Catalysed by 3-oxocholest-4-en-26-oate---CoA ligase: ACN3XK_08630, ACN3XK_09100, ACN3XK_10795, ACN3XK_11180, ACN3XK_61395, ACN3XK_61495, ACN3XK_68175, ACN3XK_71670.
Pyridoxine <=> Pyridoxal. Pyridoxine + NADP+ <=> Pyridoxal + NADPH + H+ (R01708, EC 1.1.1.65). Catalysed by pyridoxine 4-dehydrogenase: ACN3XK_03420, ACN3XK_33000, ACN3XK_71895.
Pyridoxamine <=> Pyridoxal. Pyridoxamine + H2O + Oxygen <=> Pyridoxal + Ammonia + Hydrogen peroxide (R01710, EC 1.4.3.5). Catalysed by pyridoxamine 5'-phosphate oxidase: pdxH (ACN3XK_09555), pdxH (ACN3XK_10305).
Pyridoxine <=> Pyridoxal. Pyridoxine + Oxygen <=> Pyridoxal + Hydrogen peroxide (R01711, EC 1.4.3.5). Catalysed by pyridoxamine 5'-phosphate oxidase: pdxH.
L-Homoserine <=> O-Phospho-L-homoserine. ATP + L-Homoserine <=> ADP + O-Phospho-L-homoserine (R01771, EC 2.7.1.39). Catalysed by homoserine kinase: thrB (ACN3XK_51575), thrB (ACN3XK_52465).
O-Phospho-L-homoserine <=> L-Threonine. O-Phospho-L-homoserine + H2O <=> L-Threonine + Orthophosphate (R01466, EC 4.2.3.1). Catalysed by threonine synthase: thrC (ACN3XK_09340), thrC (ACN3XK_10085), thrC (ACN3XK_51580), thrC (ACN3XK_52470).
L-Threonine <=> Glycine. L-Threonine <=> Glycine + Acetaldehyde (R00751, EC 4.1.2.48). Catalysed by threonine aldolase: ACN3XK_24365, ACN3XK_24455.
L-Homoserine <=> L-Aspartate 4-semialdehyde. L-Homoserine + NAD+ <=> L-Aspartate 4-semialdehyde + NADH + H+ (R01773, EC 1.1.1.3). Catalysed by homoserine dehydrogenase: ACN3XK_51585, ACN3XK_52475.
L-Homoserine <=> L-Aspartate 4-semialdehyde. L-Homoserine + NADP+ <=> L-Aspartate 4-semialdehyde + NADPH + H+ (R01775, EC 1.1.1.3). Catalysed by homoserine dehydrogenase: ACN3XK_51585, ACN3XK_52475.
L-Homoserine <=> O-Succinyl-L-homoserine. Succinyl-CoA + L-Homoserine <=> CoA + O-Succinyl-L-homoserine (R01777, EC 2.3.1.46). Catalysed by homoserine O-acetyltransferase/O-succinyltransferase: metX (ACN3XK_19935), metX (ACN3XK_22210).
Androstenedione <=> Androsta-1,4-diene-3,17-dione. Androstenedione + Acceptor <=> Androsta-1,4-diene-3,17-dione + Reduced acceptor (R09884, EC 1.3.99.4). Catalysed by 3-oxosteroid 1-dehydrogenase: ACN3XK_49720, ACN3XK_49875, ACN3XK_50435, ACN3XK_50550, ACN3XK_68840.
Androsta-1,4-diene-3,17-dione <=> 9alpha-Hydroxyandrosta-1,4-diene-3,17-dione. Androsta-1,4-diene-3,17-dione + 2 Reduced ferredoxin + 2 H+ + Oxygen <=> 9alpha-Hydroxyandrosta-1,4-diene-3,17-dione + 2 Oxidized ferredoxin + H2O (R09860, EC 1.14.15.30). Catalysed by 3-ketosteroid 9alpha-monooxygenase subunit A: ACN3XK_49745, ACN3XK_50455; 3-ketosteroid 9alpha-monooxygenase subunit B: ACN3XK_49870, ACN3XK_50545.
3-Hydroxy-9,10-secoandrosta-1,3,5(10)-triene-9,17-dione <=> 3,4-Dihydroxy-9,10-secoandrosta-1,3,5(10)-triene-9,17-dione. 3-Hydroxy-9,10-secoandrosta-1,3,5(10)-triene-9,17-dione + Reduced FMN + Oxygen <=> 3,4-Dihydroxy-9,10-secoandrosta-1,3,5(10)-triene-9,17-dione + FMN + H2O (R09819, EC 1.14.14.12). Catalysed by 3-hydroxy-9,10-secoandrosta-1,3,5(10)-triene-9,17-dione monooxygenase: ACN3XK_06590, ACN3XK_06605, ACN3XK_06660, ACN3XK_06675, ACN3XK_44780, ACN3XK_45670, hsaA (ACN3XK_49740), ACN3XK_49865, hsaA (ACN3XK_50450), ACN3XK_50540, ACN3XK_67955.
3,4-Dihydroxy-9,10-secoandrosta-1,3,5(10)-triene-9,17-dione <=> 3-Hydroxy-5,9,17-trioxo-4,5:9,10-disecoandrosta-1(10),2-dien-4-oate. 3,4-Dihydroxy-9,10-secoandrosta-1,3,5(10)-triene-9,17-dione + Oxygen <=> 3-Hydroxy-5,9,17-trioxo-4,5:9,10-disecoandrosta-1(10),2-dien-4-oate (R04597, EC 1.13.11.25). Catalysed by 3,4-dihydroxy-9,10-secoandrosta-1,3,5(10)-triene-9,17-dione 4,5-dioxygenase: ACN3XK_49860, ACN3XK_50535.
3-[(3aS,4S,7aS)-7a-Methyl-1,5-dioxo-octahydro-1H-inden-4-yl]propanoate <=> 3-[(3aS,4S,7aS)-7a-Methyl-1,5-dioxo-octahydro-1H-inden-4-yl]propanoyl-CoA. ATP + 3-[(3aS,4S,7aS)-7a-Methyl-1,5-dioxo-octahydro-1H-inden-4-yl]propanoate + CoA <=> AMP + Diphosphate + 3-[(3aS,4S,7aS)-7a-Methyl-1,5-dioxo-octahydro-1H-inden-4-yl]propanoyl-CoA (R10769, EC 6.2.1.41). Catalysed by HIP---CoA ligase: ACN3XK_49560, ACN3XK_50295, ACN3XK_69190.
Pectate <=> 4-(4-Deoxy-alpha-D-gluc-4-enuronosyl)-D-galacturonate. Pectate <=> 4-(4-Deoxy-alpha-D-gluc-4-enuronosyl)-D-galacturonate + Pectate (R02361, EC 4.2.2.2). Catalysed by pectate lyase: ACN3XK_15485, ACN3XK_15580.
L-Rhamnose <=> L-Rhamnulose (R02437, EC 5.3.1.14). Catalysed by L-rhamnose isomerase / sugar isomerase: rhaI (ACN3XK_24780), rhaI (ACN3XK_25215).
L-Rhamnulose <=> L-Rhamnulose 1-phosphate. ATP + L-Rhamnulose <=> ADP + L-Rhamnulose 1-phosphate (R03014, EC 2.7.1.5). Catalysed by rhamnulokinase: ACN3XK_24830, ACN3XK_25265.
N-Succinyl-LL-2,6-diaminoheptanedioate <=> LL-2,6-Diaminoheptanedioate. N-Succinyl-LL-2,6-diaminoheptanedioate + H2O <=> Succinate + LL-2,6-Diaminoheptanedioate (R02734, EC 3.5.1.18). Catalysed by succinyl-diaminopimelate desuccinylase: dapE (ACN3XK_13760), dapE (ACN3XK_14035).
LL-2,6-Diaminoheptanedioate <=> meso-2,6-Diaminoheptanedioate (R02735, EC 5.1.1.7). Catalysed by diaminopimelate epimerase: dapF (ACN3XK_42100), dapF (ACN3XK_43775).
meso-2,6-Diaminoheptanedioate <=> L-Lysine. meso-2,6-Diaminoheptanedioate <=> L-Lysine + CO2 (R00451, EC 4.1.1.20). Catalysed by diaminopimelate decarboxylase: ACN3XK_48370, ACN3XK_48960, lysA (ACN3XK_51590), lysA (ACN3XK_52480).
Vanillate <=> 3,4-Dihydroxybenzoate. Vanillate + Tetrahydrofolate <=> 3,4-Dihydroxybenzoate + 5-Methyltetrahydrofolate (R10136, EC 2.1.1.341). Catalysed by vanillate/3-O-methylgallate O-demethylase: ligM (ACN3XK_49365).
Oxamate + Carbamoyl phosphate <=> Oxalureate. Carbamoyl phosphate + Oxamate <=> Orthophosphate + Oxalureate (R02937, EC 2.1.3.5). Catalysed by oxamate carbamoyltransferase subunit AllF: ACN3XK_40600.
L-Fuculose 1-phosphate <=> (S)-Lactaldehyde + Glycerone phosphate. L-Fuculose 1-phosphate <=> Glycerone phosphate + (S)-Lactaldehyde (R02262, EC 4.1.2.17). Catalysed by L-fuculose-phosphate aldolase: ACN3XK_21145, ACN3XK_23310.
2-Carboxy-2,5-dihydro-5-oxofuran-2-acetate <=> 2-Oxo-2,3-dihydrofuran-5-acetate. 2-Carboxy-2,5-dihydro-5-oxofuran-2-acetate <=> 2-Oxo-2,3-dihydrofuran-5-acetate + CO2 (R03470, EC 4.1.1.44). Catalysed by 4-carboxymuconolactone decarboxylase: pcaC (ACN3XK_28910), pcaC (ACN3XK_29835), ACN3XK_32595, ACN3XK_33775, ACN3XK_44805, ACN3XK_45695; 3-oxoadipate enol-lactonase / 4-carboxymuconolactone decarboxylase: pcaD.
D-Allose 6-phosphate <=> D-Allulose 6-phosphate (R09030, EC 5.3.1.6). Catalysed by ribose 5-phosphate isomerase B: ACN3XK_16305, ACN3XK_16870.
3-Hydroxy-3-(4-methylpent-3-en-1-yl)glutaryl-CoA <=> 7-Methyl-3-oxo-6-octenoyl-CoA. 3-Hydroxy-3-(4-methylpent-3-en-1-yl)glutaryl-CoA <=> 7-Methyl-3-oxo-6-octenoyl-CoA + Acetate (R08090, EC 4.1.3.4). Catalysed by hydroxymethylglutaryl-CoA lyase: ACN3XK_05930, ACN3XK_06180, ACN3XK_36990, ACN3XK_37200.
7-Methyl-3-oxo-6-octenoyl-CoA <=> 5-Methylhex-4-enoyl-CoA + Acetyl-CoA. 7-Methyl-3-oxo-6-octenoyl-CoA + CoA <=> 5-Methylhex-4-enoyl-CoA + Acetyl-CoA (R08091, EC 2.3.1.16). Catalysed by acetyl-CoA acyltransferase: ACN3XK_09600, ACN3XK_10350, ACN3XK_20245, ACN3XK_22515, ACN3XK_24370, ACN3XK_24465, ACN3XK_35810, ACN3XK_36460, ACN3XK_46640, ACN3XK_47370, ACN3XK_51060, ACN3XK_67915.
(2E)-5-Methylhexa-2,4-dienoyl-CoA <=> 3-Hydroxy-5-methylhex-4-enoyl-CoA. (2E)-5-Methylhexa-2,4-dienoyl-CoA + H2O <=> 3-Hydroxy-5-methylhex-4-enoyl-CoA (R08093, EC 4.2.1.17). Catalysed by enoyl-CoA hydratase: ACN3XK_21150, ACN3XK_23315, ACN3XK_45220, ACN3XK_46190, ACN3XK_48295, ACN3XK_48885.
5-Methyl-3-oxo-4-hexenoyl-CoA <=> 3-Methylcrotonyl-CoA. 5-Methyl-3-oxo-4-hexenoyl-CoA + CoA <=> 3-Methylcrotonyl-CoA + Acetyl-CoA (R08095, EC 2.3.1.16). Catalysed by acetyl-CoA acyltransferase: ACN3XK_09600, ACN3XK_10350, ACN3XK_20245, ACN3XK_22515, ACN3XK_24370, ACN3XK_24465, ACN3XK_35810, ACN3XK_36460, ACN3XK_46640, ACN3XK_47370, ACN3XK_51060, ACN3XK_67915.
2-Chloromaleylacetate <=> 2-Maleylacetate. 2-Chloromaleylacetate + NADH <=> 2-Maleylacetate + NAD+ + Cl- (R05355, EC 1.3.1.32). Catalysed by maleylacetate reductase: ACN3XK_05660, ACN3XK_05880.
O-Phospho-L-serine <=> 3-Phosphonooxypyruvate. O-Phospho-L-serine + 2-Oxoglutarate <=> 3-Phosphonooxypyruvate + L-Glutamate (R04173, EC 2.6.1.52). Catalysed by phosphoserine aminotransferase: serC (ACN3XK_09535), serC (ACN3XK_10285).
2,3,4,5-Tetrahydrodipicolinate <=> (2S,4S)-4-Hydroxy-2,3,4,5-tetrahydrodipicolinate. 2,3,4,5-Tetrahydrodipicolinate + NAD+ + H2O <=> (2S,4S)-4-Hydroxy-2,3,4,5-tetrahydrodipicolinate + NADH + H+ (R04198, EC 1.17.1.8). Catalysed by 4-hydroxy-tetrahydrodipicolinate reductase: dapB (ACN3XK_42360), dapB (ACN3XK_44045).
2,3,4,5-Tetrahydrodipicolinate <=> (2S,4S)-4-Hydroxy-2,3,4,5-tetrahydrodipicolinate. 2,3,4,5-Tetrahydrodipicolinate + NADP+ + H2O <=> (2S,4S)-4-Hydroxy-2,3,4,5-tetrahydrodipicolinate + NADPH + H+ (R04199, EC 1.17.1.8). Catalysed by 4-hydroxy-tetrahydrodipicolinate reductase: dapB.
Protoanemonin <=> cis-Acetylacrylate. Protoanemonin + H2O <=> cis-Acetylacrylate (R05510, EC 3.1.1.45). Catalysed by carboxymethylenebutenolidase: ACN3XK_24945, ACN3XK_28775, ACN3XK_29695.
2-Bromomaleylacetate <=> 2-Maleylacetate. 2-Bromomaleylacetate + NADH + H+ <=> 2-Maleylacetate + NAD+ + Bromide (R07781, EC 1.3.1.32). Catalysed by maleylacetate reductase: ACN3XK_05660, ACN3XK_05880.
2,3,4,5-Tetrahydrodipicolinate <=> N-Succinyl-2-L-amino-6-oxoheptanedioate. Succinyl-CoA + 2,3,4,5-Tetrahydrodipicolinate + H2O <=> CoA + N-Succinyl-2-L-amino-6-oxoheptanedioate (R04365, EC 2.3.1.117). Catalysed by 2,3,4,5-tetrahydropyridine-2,6-dicarboxylate N-succinyltransferase: ACN3XK_13750, ACN3XK_14020.
N-Succinyl-LL-2,6-diaminoheptanedioate <=> N-Succinyl-2-L-amino-6-oxoheptanedioate. N-Succinyl-LL-2,6-diaminoheptanedioate + 2-Oxoglutarate <=> N-Succinyl-2-L-amino-6-oxoheptanedioate + L-Glutamate (R04475, EC 2.6.1.17). Catalysed by acetylornithine/N-succinyldiaminopimelate aminotransferase: ACN3XK_34220, ACN3XK_34810; N-succinyldiaminopimelate aminotransferase: ACN3XK_38695, ACN3XK_40450.
(1E,3E)-4-Hydroxybuta-1,3-diene-1,2,4-tricarboxylate <=> (1E)-4-Oxobut-1-ene-1,2,4-tricarboxylate. (1E)-4-Oxobut-1-ene-1,2,4-tricarboxylate <=> (1E,3E)-4-Hydroxybuta-1,3-diene-1,2,4-tricarboxylate (R07839, EC 5.3.2.8). Catalysed by 4-oxalomesaconate tautomerase: ACN3XK_47015, ACN3XK_47765.
cis-4-Carboxymethylenebut-2-en-4-olide <=> 2-Maleylacetate. cis-4-Carboxymethylenebut-2-en-4-olide + H2O <=> 2-Maleylacetate (R03893, EC 3.1.1.45). Catalysed by carboxymethylenebutenolidase: ACN3XK_24945, ACN3XK_28775, ACN3XK_29695.
1,2-Dichloroethane <=> 2-Chloroethanol. 1,2-Dichloroethane + H2O <=> 2-Chloroethanol + Hydrochloric acid (R05284, EC 3.8.1.5). Catalysed by haloalkane dehalogenase: ACN3XK_18000, ACN3XK_18635.
Chloroacetaldehyde <=> Chloroacetic acid. Chloroacetaldehyde + NAD+ + H2O <=> Chloroacetic acid + NADH + H+ (R05286, EC 1.2.1.3). Catalysed by aldehyde dehydrogenase (NAD+): ACN3XK_06310, ACN3XK_20860, ACN3XK_23010, ACN3XK_39050, ACN3XK_40820, ACN3XK_44790, ACN3XK_45680, ACN3XK_53855, ACN3XK_55240, ACN3XK_61900, ACN3XK_62360, ACN3XK_69610.
Chloroacetic acid <=> Glycolate. Chloroacetic acid + H2O <=> Glycolate + Hydrochloric acid (R05287, EC 3.8.1.3). Catalysed by haloacetate dehalogenase: ACN3XK_62950, ACN3XK_63255.
trans-1,3-Dichloropropene <=> trans-3-Chloro-2-propene-1-ol. trans-1,3-Dichloropropene + H2O <=> trans-3-Chloro-2-propene-1-ol + Hydrochloric acid (R05367, EC 3.8.1.5). Catalysed by haloalkane dehalogenase: ACN3XK_18000, ACN3XK_18635.
trans-3-Chloro-2-propene-1-ol <=> trans-3-Chloroallyl aldehyde. trans-3-Chloro-2-propene-1-ol + NAD+ <=> trans-3-Chloroallyl aldehyde + NADH + H+ (R05233, EC 1.1.1.1). Catalysed by S-(hydroxymethyl)glutathione dehydrogenase / alcohol dehydrogenase: ACN3XK_39045, ACN3XK_40815; alcohol dehydrogenase, propanol-preferring: ACN3XK_28870, ACN3XK_69030.
trans-3-Chloroallyl aldehyde <=> trans-3-Chloroacrylic acid. trans-3-Chloroallyl aldehyde + H2O <=> trans-3-Chloroacrylic acid + 2 H+ (R05237, EC 1.2.1.3). Catalysed by aldehyde dehydrogenase (NAD+): ACN3XK_06310, ACN3XK_20860, ACN3XK_23010, ACN3XK_39050, ACN3XK_40820, ACN3XK_44790, ACN3XK_45680, ACN3XK_53855, ACN3XK_55240, ACN3XK_61900, ACN3XK_62360, ACN3XK_69610.
cis-1,3-Dichloropropene <=> cis-3-Chloro-2-propene-1-ol. cis-1,3-Dichloropropene + H2O <=> cis-3-Chloro-2-propene-1-ol + Hydrochloric acid (R05368, EC 3.8.1.5). Catalysed by haloalkane dehalogenase: ACN3XK_18000, ACN3XK_18635.
cis-3-Chloro-2-propene-1-ol <=> cis-3-Chloroallyl aldehyde. cis-3-Chloro-2-propene-1-ol + NAD+ <=> cis-3-Chloroallyl aldehyde + NADH + H+ (R05234, EC 1.1.1.1). Catalysed by S-(hydroxymethyl)glutathione dehydrogenase / alcohol dehydrogenase: ACN3XK_39045, ACN3XK_40815; alcohol dehydrogenase, propanol-preferring: ACN3XK_28870, ACN3XK_69030.
cis-3-Chloroallyl aldehyde <=> cis-3-Chloroacrylic acid. cis-3-Chloroallyl aldehyde + H2O <=> cis-3-Chloroacrylic acid + 2 H+ (R05238, EC 1.2.1.3). Catalysed by aldehyde dehydrogenase (NAD+): ACN3XK_06310, ACN3XK_20860, ACN3XK_23010, ACN3XK_39050, ACN3XK_40820, ACN3XK_44790, ACN3XK_45680, ACN3XK_53855, ACN3XK_55240, ACN3XK_61900, ACN3XK_62360, ACN3XK_69610.
1,3,4,6-Tetrachloro-1,4-cyclohexadiene <=> 2,4,5-Trichloro-2,5-cyclohexadiene-1-ol. 1,3,4,6-Tetrachloro-1,4-cyclohexadiene + H2O <=> 2,4,5-Trichloro-2,5-cyclohexadiene-1-ol + Hydrochloric acid (R05369, EC 3.8.1.5). Catalysed by haloalkane dehalogenase: ACN3XK_18000, ACN3XK_18635.
2,4,5-Trichloro-2,5-cyclohexadiene-1-ol <=> 2,5-Dichloro-2,5-cyclohexadiene-1,4-diol. 2,4,5-Trichloro-2,5-cyclohexadiene-1-ol + H2O <=> 2,5-Dichloro-2,5-cyclohexadiene-1,4-diol + Hydrochloric acid (R05370, EC 3.8.1.5). Catalysed by haloalkane dehalogenase: ACN3XK_18000, ACN3XK_18635.
2,4-Dichlorophenol <=> 3,5-Dichlorocatechol. 2,4-Dichlorophenol + Oxygen + NADPH + H+ <=> 3,5-Dichlorocatechol + NADP+ + H2O (R03997, EC 1.14.13.20). Catalysed by 2,4-dichlorophenol 6-monooxygenase: ACN3XK_69270.
2-Hydroxy-6-oxoocta-2,4,7-trienoate <=> 2-Hydroxy-2,4-pentadienoate + Acrylic acid. 2-Hydroxy-6-oxoocta-2,4,7-trienoate + H2O <=> 2-Hydroxy-2,4-pentadienoate + Acrylic acid (R05362, EC 3.7.1.9). Catalysed by 2-hydroxymuconate-semialdehyde hydrolase: ACN3XK_06585, ACN3XK_06595, ACN3XK_06655, ACN3XK_06665.
Phenylacetaldehyde <=> Phenylacetic acid. Phenylacetaldehyde + NAD+ + H2O <=> Phenylacetic acid + NADH + H+ (R02536, EC 1.2.1.39). Catalysed by phenylacetaldehyde dehydrogenase: ACN3XK_58130.
Benzoylacetyl-CoA <=> Benzoyl-CoA. Benzoylacetyl-CoA + CoA <=> Benzoyl-CoA + Acetyl-CoA (R05506, EC 2.3.1.16). Catalysed by acetyl-CoA acyltransferase: ACN3XK_09600, ACN3XK_10350, ACN3XK_20245, ACN3XK_22515, ACN3XK_24370, ACN3XK_24465, ACN3XK_35810, ACN3XK_36460, ACN3XK_46640, ACN3XK_47370, ACN3XK_51060, ACN3XK_67915.
3-(2,3-Dihydroxyphenyl)propanoate <=> 2-Hydroxy-6-oxonona-2,4-diene-1,9-dioate. 3-(2,3-Dihydroxyphenyl)propanoate + Oxygen <=> 2-Hydroxy-6-oxonona-2,4-diene-1,9-dioate (R04376, EC 1.13.11.16). Catalysed by 2,3-dihydroxyphenylpropionate 1,2-dioxygenase: ACN3XK_68820.
3-(3-Hydroxyphenyl)propanoic acid <=> 3-(2,3-Dihydroxyphenyl)propanoate. 3-(3-Hydroxyphenyl)propanoic acid + Oxygen + NADH + H+ <=> 3-(2,3-Dihydroxyphenyl)propanoate + H2O + NAD+ (R06786, EC 1.14.13.127). Catalysed by 3-(3-hydroxy-phenyl)propionate hydroxylase: ACN3XK_25435, ACN3XK_25775, ACN3XK_68835.
Phenylpropanoate <=> cis-3-(Carboxy-ethyl)-3,5-cyclo-hexadiene-1,2-diol. Phenylpropanoate + Oxygen + NADH + H+ <=> cis-3-(Carboxy-ethyl)-3,5-cyclo-hexadiene-1,2-diol + NAD+ (R06782, EC 1.14.12.19). Catalysed by 3-phenylpropionate/trans-cinnamate dioxygenase ferredoxin reductase component: ACN3XK_20385, ACN3XK_39120, ACN3XK_40890, ACN3XK_41765, ACN3XK_43425.
4-Chlorophenol <=> 4-Chlorocatechol. 4-Chlorophenol + Oxygen + NADPH + H+ <=> 4-Chlorocatechol + NADP+ + H2O (R05441, EC 1.14.13.20). Catalysed by 2,4-dichlorophenol 6-monooxygenase: ACN3XK_69270.
cis-2-Chloro-4-carboxymethylenebut-2-en-1,4-olide <=> 2-Chloromaleylacetate. cis-2-Chloro-4-carboxymethylenebut-2-en-1,4-olide + H2O <=> 2-Chloromaleylacetate (R05511, EC 3.1.1.45). Catalysed by carboxymethylenebutenolidase: ACN3XK_24945, ACN3XK_28775, ACN3XK_29695.
trans-4-Carboxymethylenebut-2-en-4-olide <=> 2-Maleylacetate. trans-4-Carboxymethylenebut-2-en-4-olide + H2O <=> 2-Maleylacetate (R06838, EC 3.1.1.45). Catalysed by carboxymethylenebutenolidase: ACN3XK_24945, ACN3XK_28775, ACN3XK_29695.
Ferulate <=> Feruloyl-CoA. Ferulate + CoA + ATP <=> Feruloyl-CoA + Products of ATP breakdown (R05744, EC 6.2.1.34). Catalysed by trans-feruloyl-CoA synthase: ACN3XK_27755, ACN3XK_28150.
Limonene-1,2-epoxide <=> Limonene-1,2-diol. Limonene-1,2-epoxide + H2O <=> Limonene-1,2-diol (R05784, EC 3.3.2.8). Catalysed by limonene-1,2-epoxide hydrolase: ACN3XK_23575.
2,5-Dichloro-carboxymethylenebut-2-en-4-olide <=> 2,5-Dichloro-4-oxohex-2-enedioate. 2,5-Dichloro-carboxymethylenebut-2-en-4-olide + H2O <=> 2,5-Dichloro-4-oxohex-2-enedioate (R06835, EC 3.1.1.45). Catalysed by carboxymethylenebutenolidase: ACN3XK_24945, ACN3XK_28775, ACN3XK_29695.
2,5-Dichloro-4-oxohex-2-enedioate <=> 2-Chloro-3-oxoadipate. 2,5-Dichloro-4-oxohex-2-enedioate + 2 NADH + 2 H+ <=> 2-Chloro-3-oxoadipate + Hydrochloric acid + 2 NAD+ (R06848, EC 1.3.1.32). Catalysed by maleylacetate reductase: ACN3XK_05660, ACN3XK_05880.
4'-Hydroxyacetophenone <=> 4-Hydroxyphenyl acetate. 4'-Hydroxyacetophenone + NADPH + H+ + Oxygen <=> 4-Hydroxyphenyl acetate + NADP+ + H2O (R06892, EC 1.14.13.84). Catalysed by 4-hydroxyacetophenone monooxygenase: ACN3XK_68905.
1-Hydroxymethylnaphthalene <=> 1-Naphthaldehyde. 1-Hydroxymethylnaphthalene + NAD+ <=> 1-Naphthaldehyde + NADH + H+ (R06917, EC 1.1.1.1). Catalysed by S-(hydroxymethyl)glutathione dehydrogenase / alcohol dehydrogenase: ACN3XK_39045, ACN3XK_40815; alcohol dehydrogenase, propanol-preferring: ACN3XK_28870, ACN3XK_69030.
(2-Naphthyl)methanol <=> 2-Naphthaldehyde. (2-Naphthyl)methanol + NAD+ <=> 2-Naphthaldehyde + NADH + H+ (R06927, EC 1.1.1.1). Catalysed by S-(hydroxymethyl)glutathione dehydrogenase / alcohol dehydrogenase: ACN3XK_39045, ACN3XK_40815; alcohol dehydrogenase, propanol-preferring: ACN3XK_28870, ACN3XK_69030.
2-Phenylacetamide <=> Phenylacetic acid. 2-Phenylacetamide + H2O <=> Phenylacetic acid + Ammonia (R02540, EC 3.5.1.4). Catalysed by amidase: ACN3XK_11145, ACN3XK_11510, ACN3XK_16250, ACN3XK_16330, ACN3XK_16815, ACN3XK_16895, ACN3XK_42580, ACN3XK_44265.
beta-1,2,3,4,5,6-Hexachlorocyclohexane <=> beta-2,3,4,5,6-Pentachlorocyclohexanol. beta-1,2,3,4,5,6-Hexachlorocyclohexane + H2O <=> beta-2,3,4,5,6-Pentachlorocyclohexanol + Hydrochloric acid (R07669, EC 3.8.1.5). Catalysed by haloalkane dehalogenase: ACN3XK_18000, ACN3XK_18635.
beta-2,3,4,5,6-Pentachlorocyclohexanol <=> beta-2,3,5,6-Tetrachloro-1,4-cyclohexanediol. beta-2,3,4,5,6-Pentachlorocyclohexanol + H2O <=> beta-2,3,5,6-Tetrachloro-1,4-cyclohexanediol + Hydrochloric acid (R07670, EC 3.8.1.5). Catalysed by haloalkane dehalogenase: ACN3XK_18000, ACN3XK_18635.
Benzamide <=> Benzoate. Benzamide + H2O <=> Benzoate + Ammonia (R05590, EC 3.5.1.4). Catalysed by amidase: ACN3XK_11145, ACN3XK_11510, ACN3XK_16250, ACN3XK_16330, ACN3XK_16815, ACN3XK_16895, ACN3XK_42580, ACN3XK_44265.
Trinitrotoluene <=> 4-Hydroxylamino-2,6-dinitrotoluene. Trinitrotoluene + 2 NADPH + 2 H+ <=> 4-Hydroxylamino-2,6-dinitrotoluene + 2 NADP+ + H2O (R08014, EC 1.-.-.-). Catalysed by N-ethylmaleimide reductase: ACN3XK_07370, ACN3XK_71070.
2,4-Diamino-6-nitrotoluene <=> 2,4-Diamino-6-hydroxylaminotoluene (R08034, EC 1.12.99.6). Catalysed by hydrogenase large subunit: ACN3XK_13805; hydrogenase small subunit: ACN3XK_13800.
Trinitrotoluene <=> 4-Hydroxylamino-2,6-dinitrotoluene. Trinitrotoluene + 2 NADH + 2 H+ <=> 4-Hydroxylamino-2,6-dinitrotoluene + 2 NAD+ + H2O (R08017, EC 1.-.-.-). Catalysed by N-ethylmaleimide reductase: ACN3XK_07370, ACN3XK_71070.
Trinitrotoluene <=> 2-Hydroxylamino-4,6-dinitrotoluene. Trinitrotoluene + 2 NADH + 2 H+ <=> 2-Hydroxylamino-4,6-dinitrotoluene + 2 NAD+ + H2O (R08042, EC 1.-.-.-). Catalysed by N-ethylmaleimide reductase: ACN3XK_07370, ACN3XK_71070.
5-Fluoromuconolactone <=> 2-Maleylacetate. 5-Fluoromuconolactone + H2O <=> 2-Maleylacetate + Hydrofluoric acid (R08120, EC 3.1.1.45). Catalysed by carboxymethylenebutenolidase: ACN3XK_24945, ACN3XK_28775, ACN3XK_29695.
4-Fluoromuconolactone <=> 2-Maleylacetate. 4-Fluoromuconolactone + H2O <=> 2-Maleylacetate + Hydrofluoric acid (R08121, EC 3.1.1.45). Catalysed by carboxymethylenebutenolidase: ACN3XK_24945, ACN3XK_28775, ACN3XK_29695.
2,3,5-Trichlorodienelactone <=> 2,3,5-Trichloromaleylacetate. 2,3,5-Trichlorodienelactone + H2O <=> 2,3,5-Trichloromaleylacetate (R09136, EC 3.1.1.45). Catalysed by carboxymethylenebutenolidase: ACN3XK_24945, ACN3XK_28775, ACN3XK_29695.
2,3,5-Trichloromaleylacetate <=> 2,4-Dichloro-3-oxoadipate. 2,3,5-Trichloromaleylacetate + 2 NADH + 2 H+ <=> 2,4-Dichloro-3-oxoadipate + 2 NAD+ + Hydrochloric acid (R09137, EC 1.3.1.32). Catalysed by maleylacetate reductase: ACN3XK_05660, ACN3XK_05880.
2,3,5-Trichloromaleylacetate <=> 2,4-Dichloro-3-oxoadipate. 2,3,5-Trichloromaleylacetate + 2 NADPH + 2 H+ <=> 2,4-Dichloro-3-oxoadipate + 2 NADP+ + Hydrochloric acid (R09138, EC 1.3.1.32). Catalysed by maleylacetate reductase: ACN3XK_05660, ACN3XK_05880.
3-Chloro-2-methyldienelactone <=> 3-Chloro-2-methylmaleylacetate. 3-Chloro-2-methyldienelactone + H2O <=> 3-Chloro-2-methylmaleylacetate (R09220, EC 3.1.1.45). Catalysed by carboxymethylenebutenolidase: ACN3XK_24945, ACN3XK_28775, ACN3XK_29695.
2-Chloro-5-methyl-cis-dienelactone <=> 2-Chloro-5-methylmaleylacetate. 2-Chloro-5-methyl-cis-dienelactone + H2O <=> 2-Chloro-5-methylmaleylacetate (R09222, EC 3.1.1.45). Catalysed by carboxymethylenebutenolidase: ACN3XK_24945, ACN3XK_28775, ACN3XK_29695.
2-Chloro-5-methylmaleylacetate <=> 5-Methylmaleylacetate. 2-Chloro-5-methylmaleylacetate + NADH + H+ <=> 5-Methylmaleylacetate + NAD+ + Hydrochloric acid (R09223, EC 1.3.1.32). Catalysed by maleylacetate reductase: ACN3XK_05660, ACN3XK_05880.
5-Methylmaleylacetate <=> 2-Methyl-3-oxoadipate. 5-Methylmaleylacetate + NADH + H+ <=> 2-Methyl-3-oxoadipate + NAD+ (R09224, EC 1.3.1.32). Catalysed by maleylacetate reductase: ACN3XK_05660, ACN3XK_05880.
3-O-Methylgallate <=> 2-Pyrone-4,6-dicarboxylate. 3-O-Methylgallate + Oxygen <=> 2-Pyrone-4,6-dicarboxylate + Methanol (R04280, EC 1.13.11.8). Catalysed by protocatechuate 4,5-dioxygenase, alpha chain: ACN3XK_49360; protocatechuate 4,5-dioxygenase, beta chain: ACN3XK_49355.
3-O-Methylgallate <=> Gallate. 3-O-Methylgallate + Tetrahydrofolate <=> Gallate + 5-Methyltetrahydrofolate (R09271, EC 2.1.1.341). Catalysed by vanillate/3-O-methylgallate O-demethylase: ligM.
Gallate <=> (1E)-4-Oxobut-1-ene-1,2,4-tricarboxylate. Gallate + Oxygen <=> (1E)-4-Oxobut-1-ene-1,2,4-tricarboxylate (R09565, EC 1.13.11.8). Catalysed by protocatechuate 4,5-dioxygenase, alpha chain: ACN3XK_49360; protocatechuate 4,5-dioxygenase, beta chain: ACN3XK_49355.
3-O-Methylgallate <=> 4-Carboxy-2-hydroxy-6-methoxy-6-oxohexa-2,4-dienoate. 3-O-Methylgallate + Oxygen <=> 4-Carboxy-2-hydroxy-6-methoxy-6-oxohexa-2,4-dienoate (R09272, EC 1.13.11.8). Catalysed by protocatechuate 4,5-dioxygenase, alpha chain: ACN3XK_49360; protocatechuate 4,5-dioxygenase, beta chain: ACN3XK_49355.
(4S)-Limonene-1,2-epoxide <=> (1R,2R,4S)-Limonene-1,2-diol. (4S)-Limonene-1,2-epoxide + H2O <=> (1R,2R,4S)-Limonene-1,2-diol (R09387, EC 3.3.2.8). Catalysed by limonene-1,2-epoxide hydrolase: ACN3XK_23575.
1D-chiro-Inositol <=> 1-Keto-D-chiro-inositol. 1D-chiro-Inositol + NAD+ <=> 1-Keto-D-chiro-inositol + NADH + H+ (R09951, EC 1.1.1.369). Catalysed by myo-inositol 2-dehydrogenase / D-chiro-inositol 1-dehydrogenase: ACN3XK_20795, ACN3XK_22950.
5-Androstene-3,17-dione <=> Androstenedione (R09955, EC 5.3.3.1). Catalysed by steroid Delta-isomerase: ACN3XK_09920, ACN3XK_10680, ACN3XK_18130, ACN3XK_18765, ACN3XK_68665.
Methanesulfonic acid <=> Sulfite. Methanesulfonic acid + Reduced FMN + Oxygen <=> FMN + Sulfite + H2O + Formaldehyde (R10206, EC 1.14.14.34, 1.14.14.5). Catalysed by FMN reductase: ACN3XK_07280, ACN3XK_07295, ACN3XK_25625, ACN3XK_25955, ACN3XK_27290, ACN3XK_70465; alkanesulfonate monooxygenase: ACN3XK_56220, ACN3XK_70450.
4-Hydroxy-3-methylbenzaldehyde <=> 4-Hydroxy-3-methylbenzoate. 4-Hydroxy-3-methylbenzaldehyde + NADP+ + H2O <=> 4-Hydroxy-3-methylbenzoate + NADPH + H+ (R11195, EC 1.2.1.96). Catalysed by 4-hydroxybenzaldehyde dehydrogenase (NADP+): ACN3XK_71470.
3,24-Dioxocholest-4-en-26-oyl-CoA <=> 3-Oxochol-4-en-24-oyl-CoA. 3,24-Dioxocholest-4-en-26-oyl-CoA + CoA <=> 3-Oxochol-4-en-24-oyl-CoA + Propanoyl-CoA (R13467, EC 2.3.1.16). Catalysed by acetyl-CoA acyltransferase: ACN3XK_09600, ACN3XK_10350, ACN3XK_20245, ACN3XK_22515, ACN3XK_24370, ACN3XK_24465, ACN3XK_35810, ACN3XK_36460, ACN3XK_46640, ACN3XK_47370, ACN3XK_51060, ACN3XK_67915.
3,22-Dioxochol-4-en-24-oyl-CoA <=> 3-Oxopregnene-20-carboxyl-CoA. 3,22-Dioxochol-4-en-24-oyl-CoA + CoA <=> 3-Oxopregnene-20-carboxyl-CoA + Acetyl-CoA (R13471, EC 2.3.1.16). Catalysed by acetyl-CoA acyltransferase: ACN3XK_09600, ACN3XK_10350, ACN3XK_20245, ACN3XK_22515, ACN3XK_24370, ACN3XK_24465, ACN3XK_35810, ACN3XK_36460, ACN3XK_46640, ACN3XK_47370, ACN3XK_51060, ACN3XK_67915.
3-Oxo-4,17-pregnadiene-20-carboxyl-CoA <=> 17-Hydroxy-3-oxo-4-pregnene-20-carboxyl-CoA. 3-Oxo-4,17-pregnadiene-20-carboxyl-CoA + H2O <=> 17-Hydroxy-3-oxo-4-pregnene-20-carboxyl-CoA (R13473, EC 4.2.1.-). Catalysed by 3-oxo-4,17-pregnadiene-20-carboxyl-CoA hydratase beta subunit: ACN3XK_50345.
3-[(3aS,4S,5R,7aS)-5-Hydroxy-7a-methyl-1-oxooctahydro-1H-inden-4-yl]-3-oxopropanoyl-CoA <=> (3aS,4S,5R,7aS)-5-Hydroxy-7a-methyl-1-oxooctahydro-1H-indene-4-carboxyl-CoA + Acetyl-CoA. 3-[(3aS,4S,5R,7aS)-5-Hydroxy-7a-methyl-1-oxooctahydro-1H-inden-4-yl]-3-oxopropanoyl-CoA + CoA <=> (3aS,4S,5R,7aS)-5-Hydroxy-7a-methyl-1-oxooctahydro-1H-indene-4-carboxyl-CoA + Acetyl-CoA (R13479, EC 2.3.1.16). Catalysed by acetyl-CoA acyltransferase: ACN3XK_09600, ACN3XK_10350, ACN3XK_20245, ACN3XK_22515, ACN3XK_24370, ACN3XK_24465, ACN3XK_35810, ACN3XK_36460, ACN3XK_46640, ACN3XK_47370, ACN3XK_51060, ACN3XK_67915.
(3aS,4S,5R,7aS)-5-Hydroxy-7a-methyl-1-oxooctahydro-1H-indene-4-carboxyl-CoA <=> (7aS)-7a-Methyl-1,5-dioxo-2,3,5,6,7,7a-hexahydro-1H-indene-4-carboxyl-CoA (R13480). Catalysed by acyl-CoA dehydrogenase: ACN3XK_35775.
(3R)-2-(2-carboxyethyl)-3-methyl-6-oxocyclohex-1-ene-1-carboxyl-CoA <=> 9-Carboxy-6-methyl-3,7-dioxononanoyl-CoA. (3R)-2-(2-carboxyethyl)-3-methyl-6-oxocyclohex-1-ene-1-carboxyl-CoA + H2O <=> 9-Carboxy-6-methyl-3,7-dioxononanoyl-CoA (R13482, EC 4.1.-.-). Catalysed by COCHEA-CoA hydrolase beta subunit: ACN3XK_35770, ACN3XK_36390.
9-Carboxy-6-methyl-3,7-dioxononanoyl-CoA <=> 7-Carboxy-4-methyl-5-oxoheptanoyl-CoA. 9-Carboxy-6-methyl-3,7-dioxononanoyl-CoA + CoA <=> 7-Carboxy-4-methyl-5-oxoheptanoyl-CoA + Acetyl-CoA (R13483, EC 2.3.1.16). Catalysed by acetyl-CoA acyltransferase: ACN3XK_09600, ACN3XK_10350, ACN3XK_20245, ACN3XK_22515, ACN3XK_24370, ACN3XK_24465, ACN3XK_35810, ACN3XK_36460, ACN3XK_46640, ACN3XK_47370, ACN3XK_51060, ACN3XK_67915.

Other genes on the map
ACN3XK_21020: CaiB\/BaiF CoA transferase family protein [K01796; EC 5.1.99.4]
ACN3XK_23185: CaiB\/BaiF CoA transferase family protein [K01796; EC 5.1.99.4]
ACN3XK_68110: CaiB\/BaiF CoA transferase family protein [K01796; EC 5.1.99.4]
ACN3XK_46495: acyl-CoA dehydrogenase family protein [K22822; EC 1.3.99.-]

Modules complete in this genome
Ectoine biosynthesis, aspartate => ectoine (M00033)
Pentose phosphate pathway (Pentose phosphate cycle) (M00004)
Pentose phosphate pathway, oxidative phase, glucose-6P => ribulose-5P (M00006)
Pentose phosphate pathway, non-oxidative phase, fructose-6P => ribose-5P (M00007)
Entner-Doudoroff pathway, glucose-6P => glyceraldehyde-3P + pyruvate (M00008)
Trans-cinnamate degradation, trans-cinnamate => acetyl-CoA (M00545)
Dissimilatory nitrate reduction, nitrate => ammonia (M00530)
CAM (Crassulacean acid metabolism), dark (M00168)
Reductive pentose phosphate cycle (Calvin cycle) (M00165)
